A KEGG organism pathway
Organism: Candidatus Electrothrix communis (Prokaryotes > Bacteria > Thermodesulfobacteriota > Electrothrix) (part 1 of 2)
Derived from the reference map by orthology, which does not show that the pathway is active here.

[Reaction sequence 1]
(1) Cob(II)yrinate a,c diamide => Adenosyl cobyrinate a,c diamide. 2 ATP + 2 Cob(II)yrinate a,c diamide + [Reduced NADPH---hemoprotein reductase] <=> 2 Triphosphate + 2 Adenosyl cobyrinate a,c diamide + [Oxidized NADPH---hemoprotein reductase] (R12184, EC 2.5.1.17). Catalysed by cob(I)alamin adenosyltransferase: cobO (QTN59_15345).
(2) Adenosyl cobyrinate a,c diamide => Adenosyl cobyrinate hexaamide. Adenosyl cobyrinate a,c diamide + 4 L-Glutamine + 4 ATP + 4 H2O <=> Adenosyl cobyrinate hexaamide + 4 L-Glutamate + 4 Orthophosphate + 4 ADP (R05225, EC 6.3.5.10). Catalysed by adenosylcobyric acid synthase: QTN59_20855.
(3) Adenosyl cobyrinate hexaamide => Adenosyl cobinamide. ATP + Adenosyl cobyrinate hexaamide + (R)-1-Aminopropan-2-ol <=> ADP + Orthophosphate + Adenosyl cobinamide (R07302, EC 6.3.1.10). Catalysed by adenosylcobinamide-phosphate synthase: cbiB (QTN59_03310).
(4) Adenosyl cobinamide => Adenosyl cobinamide phosphate. Adenosyl cobinamide + ATP <=> Adenosyl cobinamide phosphate + ADP (R05221, EC 2.7.1.156). Catalysed by adenosylcobinamide kinase / adenosylcobinamide-phosphate guanylyltransferase: cobU (QTN59_20840). Alternatively: Adenosyl cobinamide + GTP <=> Adenosyl cobinamide phosphate + GDP (R06558, EC 2.7.1.156). Catalysed by adenosylcobinamide kinase / adenosylcobinamide-phosphate guanylyltransferase: cobU.
  Alternative to steps 3-4: Adenosyl cobyrinate hexaamide => Adenosyl cobinamide phosphate. Adenosyl cobyrinate hexaamide + D-1-Aminopropan-2-ol O-phosphate + ATP <=> Adenosyl cobinamide phosphate + ADP + Orthophosphate (R06529, EC 6.3.1.10). Catalysed by adenosylcobinamide-phosphate synthase: cbiB.
(5) Adenosyl cobinamide phosphate => Adenosine-GDP-cobinamide. Adenosyl cobinamide phosphate + GTP <=> Adenosine-GDP-cobinamide + Diphosphate (R05222, EC 2.7.7.62). Catalysed by adenosylcobinamide kinase / adenosylcobinamide-phosphate guanylyltransferase: cobU.
(6) New starting compound: Dimethylbenzimidazole => N1-(5-Phospho-alpha-D-ribosyl)-5,6-dimethylbenzimidazole. Nicotinate D-ribonucleotide + Dimethylbenzimidazole <=> Nicotinate + N1-(5-Phospho-alpha-D-ribosyl)-5,6-dimethylbenzimidazole + H+ (R04148, EC 2.4.2.21). Catalysed by nicotinate-nucleotide--dimethylbenzimidazole phosphoribosyltransferase: cobT (QTN59_20845).
(7) N1-(5-Phospho-alpha-D-ribosyl)-5,6-dimethylbenzimidazole => alpha-Ribazole. N1-(5-Phospho-alpha-D-ribosyl)-5,6-dimethylbenzimidazole + H2O <=> alpha-Ribazole + Orthophosphate (R04594, EC 3.1.3.73). Catalysed by alpha-ribazole phosphatase: QTN59_20600.
(8) Adenosine-GDP-cobinamide + alpha-Ribazole => Cobamide coenzyme. Cobamide coenzyme + GMP <=> Adenosine-GDP-cobinamide + alpha-Ribazole (R05223, EC 2.7.8.26). Catalysed by adenosylcobinamide-GDP ribazoletransferase: cobS (QTN59_20850).

[Reaction sequence 2]
(1) Malonyl-[acyl-carrier protein] => Malonyl-[acp] methyl ester. S-Adenosyl-L-methionine + Malonyl-[acyl-carrier protein] <=> S-Adenosyl-L-homocysteine + Malonyl-[acp] methyl ester (R09543, EC 2.1.1.197). Catalysed by malonyl-CoA O-methyltransferase: bioC (QTN59_19000).
(2) Malonyl-[acp] methyl ester => 3-Ketoglutaryl-[acp] methyl ester. Malonyl-[acp] methyl ester + Malonyl-[acyl-carrier protein] <=> 3-Ketoglutaryl-[acp] methyl ester + CO2 + Acyl-carrier protein (R10115, EC 2.3.1.179, 2.3.1.41). Catalysed by 3-oxoacyl-[acyl-carrier-protein] synthase I: fabB (QTN59_02430), QTN59_15835; 3-oxoacyl-[acyl-carrier-protein] synthase II: fabF (QTN59_14185), QTN59_14400, QTN59_14440, QTN59_14445, QTN59_15735.
(3) 3-Ketoglutaryl-[acp] methyl ester => 3-Hydroxyglutaryl-[acp] methyl ester. 3-Ketoglutaryl-[acp] methyl ester + NADPH + H+ <=> 3-Hydroxyglutaryl-[acp] methyl ester + NADP+ (R10116, EC 1.1.1.100). Catalysed by 3-oxoacyl-[acyl-carrier protein] reductase: QTN59_09435, fabG (QTN59_13045), fabG (QTN59_14195), QTN59_15080, fabG (QTN59_16995), QTN59_18950.
(4) 3-Hydroxyglutaryl-[acp] methyl ester => Enoylglutaryl-[acp] methyl ester. 3-Hydroxyglutaryl-[acp] methyl ester <=> Enoylglutaryl-[acp] methyl ester + H2O (R10117, EC 4.2.1.59). Catalysed by 3-hydroxyacyl-[acyl-carrier-protein] dehydratase: fabZ (QTN59_01975), fabZ (QTN59_13050).
(5) Enoylglutaryl-[acp] methyl ester => Glutaryl-[acp] methyl ester. Enoylglutaryl-[acp] methyl ester + NADPH + H+ <=> Glutaryl-[acp] methyl ester + NADP+ (R10118, EC 1.3.1.10). Catalysed by enoyl-[acyl-carrier protein] reductase I: QTN59_13055.
(6) Glutaryl-[acp] methyl ester => 3-Ketopimeloyl-[acp] methyl ester. Glutaryl-[acp] methyl ester + Malonyl-[acyl-carrier protein] <=> 3-Ketopimeloyl-[acp] methyl ester + CO2 + Acyl-carrier protein (R10119, EC 2.3.1.179, 2.3.1.41). Catalysed by 3-oxoacyl-[acyl-carrier-protein] synthase I: fabB, QTN59_15835; 3-oxoacyl-[acyl-carrier-protein] synthase II: fabF, QTN59_14400, QTN59_14440, QTN59_14445, QTN59_15735.
(7) 3-Ketopimeloyl-[acp] methyl ester => 3-Hydroxypimeloyl-[acp] methyl ester. 3-Ketopimeloyl-[acp] methyl ester + NADPH + H+ <=> 3-Hydroxypimeloyl-[acp] methyl ester + NADP+ (R10120, EC 1.1.1.100). Catalysed by 3-oxoacyl-[acyl-carrier protein] reductase: QTN59_09435, fabG, QTN59_15080, QTN59_18950.
(8) 3-Hydroxypimeloyl-[acp] methyl ester => Enoylpimeloyl-[acp] methyl ester. 3-Hydroxypimeloyl-[acp] methyl ester <=> Enoylpimeloyl-[acp] methyl ester + H2O (R10121, EC 4.2.1.59). Catalysed by 3-hydroxyacyl-[acyl-carrier-protein] dehydratase: fabZ.
(9) Enoylpimeloyl-[acp] methyl ester => Pimeloyl-[acyl-carrier protein] methyl ester. Enoylpimeloyl-[acp] methyl ester + NADPH + H+ <=> Pimeloyl-[acyl-carrier protein] methyl ester + NADP+ (R10122, EC 1.3.1.10). Catalysed by enoyl-[acyl-carrier protein] reductase I: QTN59_13055.
(10) Pimeloyl-[acyl-carrier protein] methyl ester => Pimeloyl-[acyl-carrier protein]. Pimeloyl-[acyl-carrier protein] methyl ester + H2O <=> Pimeloyl-[acyl-carrier protein] + Methanol (R09725, EC 3.1.1.85). Catalysed by pimeloyl-[acyl-carrier protein] methyl ester esterase: QTN59_19005.

[Reaction sequence 3]
(1) Chorismate => 3-[(1-Carboxyvinyl)oxy]benzoate. Chorismate <=> 3-[(1-Carboxyvinyl)oxy]benzoate + H2O (R10666, EC 4.2.1.151). Catalysed by chorismate dehydratase: QTN59_01410.
(2) 3-[(1-Carboxyvinyl)oxy]benzoate => 6-Amino-6-deoxyfutalosine. S-Adenosyl-L-methionine + 3-[(1-Carboxyvinyl)oxy]benzoate + H2O <=> 6-Amino-6-deoxyfutalosine + L-Methionine + HCO3- (R10667, EC 2.5.1.120). Catalysed by aminodeoxyfutalosine synthase: mqnE (QTN59_08065).
(3) 6-Amino-6-deoxyfutalosine => Futalosine. 6-Amino-6-deoxyfutalosine + H2O <=> Futalosine + Ammonia (R10695, EC 3.5.4.40). Catalysed by aminodeoxyfutalosine deaminase: QTN59_01445.
(4) Futalosine => Dehypoxanthine futalosine. Futalosine + H2O <=> Dehypoxanthine futalosine + Hypoxanthine (R08587, EC 3.2.2.26). Catalysed by futalosine hydrolase: mqnB (QTN59_16290).
(5) Dehypoxanthine futalosine => Cyclic dehypoxanthine futalosine. Dehypoxanthine futalosine + S-Adenosyl-L-methionine <=> Cyclic dehypoxanthine futalosine + 5'-Deoxyadenosine + L-Methionine (R08588, EC 1.21.98.1). Catalysed by cyclic dehypoxanthinyl futalosine synthase: mqnC (QTN59_01450).
(6) Cyclic dehypoxanthine futalosine => 1,4-Dihydroxy-6-naphthoate. Cyclic dehypoxanthine futalosine <=> 1,4-Dihydroxy-6-naphthoate + Glycerone (R08589, EC 4.1.99.29). Catalysed by 5,8-dihydroxy-2-naphthoate synthase: QTN59_14240.

[Reaction sequence 4]
(1) UMP <=> UDP. ATP + UMP <=> ADP + UDP (R00158, EC 2.7.4.22). Catalysed by uridylate kinase: pyrH (QTN59_10990).
(2) UDP <=> UTP. ATP + UDP <=> ADP + UTP (R00156, EC 2.7.4.6). Catalysed by nucleoside-diphosphate kinase: ndk (QTN59_11375).
(3) UTP => CTP. ATP + UTP + Ammonia <=> ADP + Orthophosphate + CTP (R00571, EC 6.3.4.2). Catalysed by CTP synthase: QTN59_14540. Alternatively: ATP + UTP + L-Glutamine + H2O <=> ADP + Orthophosphate + CTP + L-Glutamate (R00573, EC 6.3.4.2). Catalysed by CTP synthase: QTN59_14540.
(4) CTP <=> CDP. ATP + CDP <=> ADP + CTP (R00570, EC 2.7.4.6). Catalysed by nucleoside-diphosphate kinase: ndk.

[Reaction sequence 5]
(1) L-Aspartate => Iminoaspartate. L-Aspartate + Oxygen <=> Iminoaspartate + Hydrogen peroxide (R00481, EC 1.4.3.16). Catalysed by L-aspartate oxidase: nadB (QTN59_14380).
(2) Iminoaspartate => Quinolinate. Quinolinate + 2 H2O + Orthophosphate <=> Iminoaspartate + Glycerone phosphate (R04292, EC 2.5.1.72). Catalysed by quinolinate synthase: nadA (QTN59_14775).
(3) Quinolinate => Nicotinate D-ribonucleotide. Nicotinate D-ribonucleotide + Diphosphate + CO2 <=> Quinolinate + 5-Phospho-alpha-D-ribose 1-diphosphate (R03348, EC 2.4.2.19). Catalysed by nicotinate-nucleotide pyrophosphorylase (carboxylating): nadC (QTN59_18210).
(4) Nicotinate D-ribonucleotide => Deamino-NAD+. ATP + Nicotinate D-ribonucleotide <=> Diphosphate + Deamino-NAD+ (R03005, EC 2.7.7.18). Catalysed by nicotinate-nucleotide adenylyltransferase: nadD (QTN59_04635).
(5) Deamino-NAD+ => NAD+. ATP + Deamino-NAD+ + L-Glutamine + H2O <=> AMP + Diphosphate + NAD+ + L-Glutamate (R00257, EC 6.3.5.1). Catalysed by NAD+ synthase (glutamine-hydrolysing): QTN59_06370.

[Reaction sequence 6]
(1) L-Valine <=> 3-Methyl-2-oxobutanoic acid. L-Valine + 2-Oxoglutarate <=> 3-Methyl-2-oxobutanoic acid + L-Glutamate (R01214, EC 2.6.1.42). Catalysed by branched-chain amino acid aminotransferase: QTN59_16455.
(2) 3-Methyl-2-oxobutanoic acid => 2-Dehydropantoate. 5,10-Methylenetetrahydrofolate + 3-Methyl-2-oxobutanoic acid + H2O <=> Tetrahydrofolate + 2-Dehydropantoate (R01226, EC 2.1.2.11). Catalysed by 3-methyl-2-oxobutanoate hydroxymethyltransferase: panB (QTN59_13625).
(3) 2-Dehydropantoate => (R)-Pantoate. (R)-Pantoate + NADP+ <=> 2-Dehydropantoate + NADPH + H+ (R02472, EC 1.1.1.169). Catalysed by 2-dehydropantoate 2-reductase: QTN59_17675, QTN59_20535.
(4) New starting compound: L-Aspartate => beta-Alanine. L-Aspartate <=> beta-Alanine + CO2 (R00489, EC 4.1.1.11). Catalysed by aspartate 1-decarboxylase: QTN59_06065.
(5) (R)-Pantoate + beta-Alanine => Pantothenate. ATP + (R)-Pantoate + beta-Alanine <=> AMP + Diphosphate + Pantothenate (R02473, EC 6.3.2.1). Catalysed by pantoate--beta-alanine ligase: panC (QTN59_06080).

[Reaction sequence 7]
(1) Pantothenate => D-4'-Phosphopantothenate. ATP + Pantothenate <=> ADP + D-4'-Phosphopantothenate (R03018, EC 2.7.1.33). Catalysed by type III pantothenate kinase: QTN59_05860.
(2) D-4'-Phosphopantothenate => (R)-4'-Phosphopantothenoyl-L-cysteine. CTP + D-4'-Phosphopantothenate + L-Cysteine <=> CMP + Diphosphate + (R)-4'-Phosphopantothenoyl-L-cysteine (R04231, EC 6.3.2.5). Catalysed by phosphopantothenoylcysteine decarboxylase / phosphopantothenate---cysteine ligase: coaBC (QTN59_14115).
(3) (R)-4'-Phosphopantothenoyl-L-cysteine => Pantetheine 4'-phosphate. (R)-4'-Phosphopantothenoyl-L-cysteine <=> Pantetheine 4'-phosphate + CO2 (R03269, EC 4.1.1.36). Catalysed by phosphopantothenoylcysteine decarboxylase / phosphopantothenate---cysteine ligase: coaBC.
(4) Pantetheine 4'-phosphate => Dephospho-CoA. ATP + Pantetheine 4'-phosphate <=> Diphosphate + Dephospho-CoA (R03035, EC 2.7.7.3). Catalysed by pantetheine-phosphate adenylyltransferase: coaD (QTN59_17190).
(5) Dephospho-CoA => CoA. ATP + Dephospho-CoA <=> ADP + CoA (R00130, EC 2.7.1.24). Catalysed by dephospho-CoA kinase: coaE (QTN59_10120).

[Reaction sequence 8]
(1) Pimeloyl-[acyl-carrier protein] => 8-Amino-7-oxononanoate. Pimeloyl-[acyl-carrier protein] + L-Alanine <=> 8-Amino-7-oxononanoate + Acyl-carrier protein + CO2 (R10124, EC 2.3.1.47). Catalysed by 8-amino-7-oxononanoate synthase: QTN59_19010.
(2) New starting compound: Pimeloyl-CoA => 8-Amino-7-oxononanoate. Pimeloyl-CoA + L-Alanine <=> 8-Amino-7-oxononanoate + CoA + CO2 (R03210, EC 2.3.1.47). Catalysed by 8-amino-7-oxononanoate synthase: QTN59_19010.
(3) 8-Amino-7-oxononanoate => 7,8-Diaminononanoate. S-Adenosyl-L-methionine + 8-Amino-7-oxononanoate <=> S-Adenosyl-4-methylthio-2-oxobutanoate + 7,8-Diaminononanoate (R03231, EC 2.6.1.62). Catalysed by adenosylmethionine---8-amino-7-oxononanoate aminotransferase: bioA (QTN59_20540).
(4) 7,8-Diaminononanoate => Dethiobiotin. ATP + 7,8-Diaminononanoate + CO2 <=> ADP + Orthophosphate + Dethiobiotin (R03182, EC 6.3.3.3). Catalysed by dethiobiotin synthetase: bioD (QTN59_06845).
(5) Dethiobiotin => Biotin. Dethiobiotin + Sulfur donor + 2 S-Adenosyl-L-methionine + 2 e- + 2 H+ <=> Biotin + 2 L-Methionine + 2 5'-Deoxyadenosine (R01078, EC 2.8.1.6). Catalysed by biotin synthase: bioB (QTN59_13075).

[Reaction sequence 9]
(1) IMP => N6-(1,2-Dicarboxyethyl)-AMP. GTP + IMP + L-Aspartate <=> GDP + Orthophosphate + N6-(1,2-Dicarboxyethyl)-AMP (R01135, EC 6.3.4.4). Catalysed by adenylosuccinate synthase: QTN59_00600, QTN59_07440.
(2) N6-(1,2-Dicarboxyethyl)-AMP => AMP. N6-(1,2-Dicarboxyethyl)-AMP <=> Fumarate + AMP (R01083, EC 4.3.2.2). Catalysed by adenylosuccinate lyase: purB (QTN59_02080), QTN59_16330.
(3) AMP => ADP. ATP + AMP <=> 2 ADP (R00127, EC 2.7.4.3). Catalysed by adenylate kinase: QTN59_09235, QTN59_19650.
(4) ADP => ATP. ATP + NDP <=> ADP + Nucleoside triphosphate (R00331, EC 2.7.4.6). Catalysed by nucleoside-diphosphate kinase: ndk.

[Reaction sequence 10]
(1) Tetrahydrofolate => 5,10-Methylenetetrahydrofolate. 5,10-Methylenetetrahydrofolate + Glycine + H2O <=> Tetrahydrofolate + L-Serine (R00945, EC 2.1.2.1). Catalysed by glycine hydroxymethyltransferase: glyA (QTN59_14175).
(2) 5,10-Methylenetetrahydrofolate <=> 5,10-Methenyltetrahydrofolate. 5,10-Methylenetetrahydrofolate + NADP+ <=> 5,10-Methenyltetrahydrofolate + NADPH (R01220, EC 1.5.1.5). Catalysed by methylenetetrahydrofolate dehydrogenase (NADP+) / methenyltetrahydrofolate cyclohydrolase: QTN59_00685.
(3) 5,10-Methenyltetrahydrofolate <=> 10-Formyltetrahydrofolate. 5,10-Methenyltetrahydrofolate + H2O <=> 10-Formyltetrahydrofolate + H+ (R01655, EC 3.5.4.9). Catalysed by methylenetetrahydrofolate dehydrogenase (NADP+) / methenyltetrahydrofolate cyclohydrolase: QTN59_00685.
(4) 10-Formyltetrahydrofolate => Tetrahydrofolate. Tetrahydrofolate + Formate + ATP <=> ADP + Orthophosphate + 10-Formyltetrahydrofolate (R00943, EC 6.3.4.3). Catalysed by formate--tetrahydrofolate ligase: QTN59_18690.

[Reaction sequence 11 (genes listed for only part of it)]
(1) Uroporphyrinogen III => Precorrin 2. 2 S-Adenosyl-L-methionine + Uroporphyrinogen III <=> 2 S-Adenosyl-L-homocysteine + Precorrin 2 (R03194, EC 2.1.1.107). Catalysed by uroporphyrinogen III methyltransferase / synthase: cobA (QTN59_19605).
(2) Precorrin 2 => Sirohydrochlorin. Precorrin 2 + NAD+ <=> Sirohydrochlorin + NADH + H+ (R03947, EC 1.3.1.76). Catalysed by precorrin-2 dehydrogenase: QTN59_18570.
(3) Sirohydrochlorin => Cobalt-sirohydrochlorin. Sirohydrochlorin + Cobalt ion <=> Cobalt-sirohydrochlorin + 2 H+ (R05807, EC 4.99.1.3). Catalysed by sirohydrochlorin cobaltochelatase: QTN59_19980.
(4) Cobalt-sirohydrochlorin => Cobalt-factor III. Cobalt-sirohydrochlorin + S-Adenosyl-L-methionine <=> Cobalt-factor III + S-Adenosyl-L-homocysteine (R05808, EC 2.1.1.151). Catalysed by precorrin-2/cobalt-factor-2 C20-methyltransferase: cobI (QTN59_13680).
(5) Cobalt-factor III => Cobalt-precorrin 4. S-Adenosyl-L-methionine + Cobalt-factor III + Reduced acceptor <=> S-Adenosyl-L-homocysteine + Cobalt-precorrin 4 + Acceptor (R11580, EC 2.1.1.272). Catalysed by precorrin-3B C17-methyltransferase / cobalt-factor III methyltransferase: cobJ (QTN59_13670).
(6) Cobalt-precorrin 4 => Cobalt-precorrin 5A. Cobalt-precorrin 4 + S-Adenosyl-L-methionine <=> Cobalt-precorrin 5A + S-Adenosyl-L-homocysteine (R05810, EC 2.1.1.271). Catalysed by precorrin-4/cobalt-precorrin-4 C11-methyltransferase: cobM (QTN59_13675).
(7) Cobalt-precorrin 5A => Cobalt-precorrin 5B. Cobalt-precorrin 5A + H2O <=> Cobalt-precorrin 5B + Acetaldehyde (R07772, EC 3.7.1.12). Catalysed by cobalt-precorrin 5A hydrolase: QTN59_00770.
(8) Cobalt-precorrin 5B => Cobalt-precorrin 6. Cobalt-precorrin 5B + S-Adenosyl-L-methionine <=> Cobalt-precorrin 6 + S-Adenosyl-L-homocysteine (R07773, EC 2.1.1.195). Catalysed by cobalt-precorrin-5B (C1)-methyltransferase: QTN59_07730.
(9) Cobalt-precorrin 6 => Cobalt-dihydro-precorrin 6. Reaction R05812. No gene is listed for this step.
(10) Cobalt-dihydro-precorrin 6 => Cobalt-precorrin 7. Cobalt-dihydro-precorrin 6 + S-Adenosyl-L-methionine <=> Cobalt-precorrin 7 + S-Adenosyl-L-homocysteine + CO2 (R07774, EC 2.1.1.196). Catalysed by precorrin-6B C5,15-methyltransferase / cobalt-precorrin-6B C5,C15-methyltransferase: cbiE (QTN59_05460).
(11) Cobalt-precorrin 7 => Cobalt-precorrin 8. Cobalt-precorrin 7 + S-Adenosyl-L-methionine <=> Cobalt-precorrin 8 + S-Adenosyl-L-homocysteine (R07775, EC 2.1.1.289). Catalysed by precorrin-6B C5,15-methyltransferase / cobalt-precorrin-6B C5,C15-methyltransferase: cbiE.
(12) Cobalt-precorrin 8 <=> Cobyrinate (R05814, EC 5.4.99.60). Catalysed by precorrin-8X/cobalt-precorrin-8 methylmutase: QTN59_13685.
(13) Cobyrinate => Cob(II)yrinate a,c diamide. Cobyrinate + 2 L-Glutamine + 2 ATP + 2 H2O <=> Cob(II)yrinate a,c diamide + 2 L-Glutamate + 2 ADP + 2 Orthophosphate (R05815, EC 6.3.5.11). Catalysed by cobyrinic acid a,c-diamide synthase: QTN59_17700, QTN59_18630.

[Reaction sequence 12 (genes listed for only part of it)]
(1) L-Glutamate => L-Glutamyl-tRNA(Glu). tRNA(Glu) + L-Glutamate + ATP <=> L-Glutamyl-tRNA(Glu) + Diphosphate + AMP (R05578, EC 6.1.1.17). Catalysed by glutamyl-tRNA synthetase: gltX (QTN59_06745).
(2) L-Glutamyl-tRNA(Glu) => (S)-4-Amino-5-oxopentanoate. L-Glutamyl-tRNA(Glu) + NADPH + H+ <=> (S)-4-Amino-5-oxopentanoate + tRNA(Glu) + NADP+ (R04109, EC 1.2.1.70). Catalysed by glutamyl-tRNA reductase: hemA (QTN59_18580).
(3) (S)-4-Amino-5-oxopentanoate => 5-Aminolevulinate. 5-Aminolevulinate <=> (S)-4-Amino-5-oxopentanoate (R02272, EC 5.4.3.8). Catalysed by glutamate-1-semialdehyde 2,1-aminomutase: hemL (QTN59_18020).
(4) 5-Aminolevulinate => Porphobilinogen. 2 5-Aminolevulinate <=> Porphobilinogen + 2 H2O (R00036, EC 4.2.1.24). Catalysed by porphobilinogen synthase: hemB (QTN59_11840).
(5) Porphobilinogen => Hydroxymethylbilane. 4 Porphobilinogen + H2O <=> Hydroxymethylbilane + 4 Ammonia (R00084, EC 2.5.1.61). Catalysed by hydroxymethylbilane synthase: hemC (QTN59_19610).
(6) Hydroxymethylbilane => Uroporphyrinogen III. Hydroxymethylbilane <=> Uroporphyrinogen III + H2O (R03165, EC 4.2.1.75). Catalysed by uroporphyrinogen III methyltransferase / synthase: cobA.
(7) Uroporphyrinogen III => Coproporphyrinogen III. Uroporphyrinogen III <=> Coproporphyrinogen III + 4 CO2 (R03197, EC 4.1.1.37). Catalysed by uroporphyrinogen decarboxylase: hemE (QTN59_08345).
(8) Coproporphyrinogen III => Protoporphyrinogen IX. Reaction R03220 or R06895. No gene is listed for this step.
(9) Protoporphyrinogen IX => Protoporphyrin. Protoporphyrinogen IX + 3 Oxygen <=> Protoporphyrin + 3 Hydrogen peroxide (R03222, EC 1.3.3.4). Catalysed by protoporphyrinogen/coproporphyrinogen III oxidase: hemG (QTN59_17340). Alternatively: Protoporphyrinogen IX + 3 Quinone <=> Protoporphyrin + 3 Hydroquinone (R09489, EC 1.3.5.3). Catalysed by menaquinone-dependent protoporphyrinogen oxidase: hemG (QTN59_17265).
(10) Protoporphyrin => Heme. Protoporphyrin + Fe2+ <=> Heme + 2 H+ (R00310, EC 4.98.1.1). Catalysed by protoporphyrin/coproporphyrin ferrochelatase: hemH (QTN59_14785).

This pathway is Biosynthesis of cofactors - Candidatus Electrothrix communis.
KEGG pathway ecom01240
Class: Pathway map
